Vitamin B12 metabolism in Lactococcus garvieae LG9
Subsystem of AGORA2 Lactococcus garvieae LG9, a genome-scale metabolic model of Lactococcus garvieae LG9, version 2.01. It holds 6 reactions.
Reactions are grouped by the subsystem they have in other AGORA2 strains.

reaction | equation | compartment | EC | gene rule | PMID
Cobinamide adenyltransferase | ATP + Cobinamide + H+ ⇌ Adenosyl cobinamide + triphosphate(5-) | cytoplasm | 2.5.1.17 | - | -
Adenosyl cobinamide kinase | Adenosyl cobinamide + ATP → Adenosyl cobinamide phosphate + ADP + H+ | cytoplasm | 2.7.1.156 | - | -
Adenosyl cobinamide phosphate guanyltransferase | Adenosyl cobinamide phosphate + GTP + H+ → Adenosine-GDP-cobinamide + Diphosphate | cytoplasm | 2.7.1.156 | - | -
Adenosylcobalamin 5-phosphate synthase | Adenosine-GDP-cobinamide + N1-(alpha-D-ribosyl)-5,6-dimethylbenzimidazole → Adenosylcobalamin + GMP + H+ | cytoplasm | 3.1.3.73 | - | -
Oxygen Independent coproporphyrinogen-III oxidase | 2 S-Adenosyl-L-methionine + Coproporphyrinogen III → 2 CO2 + 2 5-Deoxyadenosine + 2 L-methionine + Protoporphyrinogen IX | cytoplasm | 1.3.99.22 | - | -
alpha-ribazole 5-phosphate phosphatase | N1-(5-Phospho-alpha-D-ribosyl)-5,6-dimethylbenzimidazole + H2O → phosphate + N1-(alpha-D-ribosyl)-5,6-dimethylbenzimidazole | cytoplasm | 3.1.3.- | - | -